One subsystem of BL7 (wtscott31/megasphaera-mjr8396c-gem), a genome-scale metabolic model of an organism or community that the file does not name: 3 reactions and 1 gene.

1. 5,6-Dihydrouracil amidohydrolase, EC 3.5.2.2
   H2O + Hydrouracil -> H+ + 3-Ureidopropanoate  (cytosol)
   Genes: APHX01000036_1_12

2. 5,6-Dihydrothymine amidohydrolase, EC 3.5.2.2
   H2O + Dihydrothymine <-> H+ + 3-Ureidoisobutyrate  (cytosol)
   Genes: APHX01000036_1_12

3. 5,6-dihydro-5-fluorouracil amidohydrolase, EC 3.5.2.2
   H2O + 5-Fluorodihydrouracil <-> H+ + 2-Fluoro-3-ureidopropionic acid  (cytosol)
   Genes: APHX01000036_1_12

Subsystem: uracil degradation I (reductive)